GCF_009876375.1 (pascalaldo/bigg_models_data): Starch and sucrose metabolism
Organism: an organism or community that the file does not name
9 reactions and 11 genes.
The model file names no subsystems; reactions are grouped by the subsystem or pathway that their identifiers have in BiGG, VMH, KEGG or MetaCyc, so a group may be only a fragment of its pathway.

1. 6PHBG_2
   Cellobiose 6 phosphate C12H21O14P + H2O -> D-Glucose 6-phosphate + D-Glucose + 2 H+  (cytosol)
   Genes: CLOINNGCF_009876375_03535 or CLOINNGCF_009876375_11030 or CLOINNGCF_009876375_15680 or CLOINNGCF_009876375_20280

2. Beta-fructofuranosidase (FFSD1r)
   H2O + Alpha,alpha'-Trehalose 6-phosphate <-> D-Fructose + D-Glucose 6-phosphate  (cytosol)
   Genes: CLOINNGCF_009876375_04245
   MetaNetX MNXR99591

3. Maltose 6  phosphate glucosidase (MAL6PG), EC 3.2.1.122
   H2O + Maltose 6'-phosphate <-> D-Glucose 6-phosphate + D-Glucose  (cytosol)
   Genes: CLOINNGCF_009876375_03535 or CLOINNGCF_009876375_04245
   Rhea 20421, 20422; KEGG R00838, R06115; MetaNetX MNXR101336

4. Beta-glucosidase (BGLA), EC 3.2.1.21, 3.2.1.74
   Cellobiose + H2O <-> 2 D-Glucose  (cytosol)
   Genes: CLOINNGCF_009876375_00715
   KEGG R00306, R06104; MetaNetX MNXR96241

5. Beta-glucoside kinase (BGLK)
   ATP + Cellobiose + H2O -> ADP + D-Glucose 6-phosphate + D-Glucose + H+  (cytosol)
   Genes: CLOINNGCF_009876375_19035
   MetaNetX MNXR96243

6. FFSD_2
   H2O + Sucrose 6-phosphate -> Beta-D-fructose + D-Glucose 6-phosphate  (cytosol)
   Genes: CLOINNGCF_009876375_14555

7. Alpha glucosidase (MALT), EC 3.2.1.20
   H2O + Maltose -> 2 D-Glucose  (cytosol)
   Genes: CLOINNGCF_009876375_19155
   KEGG R00028; MetaNetX MNXR101350

8. MNXR86162 (PEPA)
   Maltose + Phosphate -> H2O + Maltose 6'-phosphate  (cytosol)
   Genes: CLOINNGCF_009876375_19160

9. PGMT_2
   Beta D Glucose 1 phosphate -> D-Glucose 6-phosphate  (cytosol)
   Genes: CLOINNGCF_009876375_17200